Methionine and cysteine metabolism in Escherichia coli 96 0428
Subsystem of AGORA2 Escherichia coli 96 0428, a genome-scale metabolic model of Escherichia coli 96 0428, version 2.01. It holds 30 reactions and 41 genes.

1. homoserine O-succinyltransferase (HSST), EC 2.3.1.46
   L-homoserine + Succinyl-CoA → CoA + O-Succinyl-L-homoserine  (cytosol)
   Genes: 1005410.3.4940.peg

2. O-succinylhomoserine lyase reversible (SHSL1r), EC 4.2.99.9
   L-cysteine + O-Succinyl-L-homoserine ⇌ L-cystathionine + H+ + Succinate  (cytosol)
   Genes: BE38_RS01655 or WP_001301705.1

3. cystathionine b-lyase (CYSTL), EC 4.4.1.8
   L-cystathionine + H2O → L-homocysteine + Ammonium + Pyruvate  (cytosol)
   Genes: WP_001302355.1 or BE38_RS06500

4. Adenosylhomocysteinase (AHC), EC 3.3.1.1
   S-Adenosyl-L-homocysteine + H2O ⇌ Adenosine + L-homocysteine  (cytosol)
   Genes: WP_000891621.1

5. Cystathionine Beta-Synthase (CYSTS), EC 4.2.1.22
   L-homocysteine + L-serine → L-cystathionine + H2O  (cytosol)
   Genes: 1005410.3.3206_5.peg or 1005410.3.3212_7.peg

6. Methionine Synthase (METS), EC 2.1.1.13
   5-Methyltetrahydrofolate + L-homocysteine → H+ + L-methionine + 5,6,7,8-Tetrahydrofolate  (cytosol)
   Genes: 1005410.3.4946.peg

7. Methionine Adenosyltransferase (METAT), EC 2.5.1.6
   ATP + H2O + L-methionine → S-Adenosyl-L-methionine + phosphate + Diphosphate  (cytosol)
   Genes: BE38_RS30785 or BE38_RS06825

8. Methyltransferase (5MTHCYST), EC 2.1.1.-
   5 Methyltetrahydropteroyltri L glutamate + S-Adenosyl-L-homocysteine + H+ ⇌ S-Adenosyl-L-methionine + Tetrahydropteroyltri L glutamate  (cytosol)
   Genes: BE38_RS02210 or WP_000153902.1

9. S-adenosyl-L-methionine:(S)-coclaurine-N-methyltransferase (AMETCMT)
   S-Adenosyl-L-methionine + (S)-Coclaurine ⇌ S-Adenosyl-L-homocysteine + H+ + (S)-N-Methylcoclaurine  (cytosol)
   Genes: WP_001286577.1 or BE38_RS14455

10. S-adenosylhomocysteine nucleosidase reversible (AHCYSNS_r), EC 3.2.2.9
   S-Adenosyl-L-homocysteine + H2O ⇌ Adenine + S-Ribosyl-L-homocysteine  (cytosol)
   Genes: BE38_RS22380 and BE38_RS22380

11. S-ribosylhomocysteine cleavage enzyme (RHCCE), EC 4.4.1.21
   S-Ribosyl-L-homocysteine → 4,5-dihydroxy-2,3-pentanedione + L-homocysteine  (cytosol)
   Genes: WP_001130215.1 or BE38_RS08140

12. 5 methyltetrahydropteroyltriglutamate homocysteine S methyltransferase (MTHPTGHM), EC 2.1.1.14
   5 Methyltetrahydropteroyltri L glutamate + L-homocysteine → L-methionine + Tetrahydropteroyltri L glutamate  (cytosol)
   Genes: 1005410.3.4747_18.peg

13. methionine g lyase (METGL), EC 4.4.1.11
   H2O + L-methionine → 2-Oxobutanoate + Methanethiol + Ammonium  (cytosol)
   Genes: BE38_RS12215

14. O-succinylhomoserine lyase (elimination), reversible (SHSL4r), EC 4.2.99.9
   H2O + O-Succinyl-L-homoserine ⇌ 2-Oxobutanoate + H+ + Ammonium + Succinate  (cytosol)
   Genes: WP_001301705.1 or BE38_RS01655

15. L-methionine methanethiol-lyase (METML)
   L-methionine ⇌ 2-Aminobut-2-enoate + Methanethiol  (cytosol)
   Genes: BE38_RS12215

16. L-methionine-S-oxide reductase, reversible (METSOXR1r), EC 1.8.4.13, 1.8.4.14
   L-Methionine Sulfoxide + Reduced thioredoxin ⇌ H2O + L-methionine + Oxidized thioredoxin  (cytosol)
   Genes: BE38_RS00255

17. cysteine synthase (Thiosulfate) (CYSS3r), EC 2.5.1.47
   O-Acetyl-L-serine + Reduced thioredoxin + thiosulfate(2-) ⇌ Acetate + L-cysteine + H+ + Sulfite + Oxidized thioredoxin  (cytosol)
   Genes: BE38_RS09320

18. Cysteine Desulfhydrase (CYSDS), EC 4.4.1.1
   L-cysteine + H2O → Hydrogen sulfide + Ammonium + Pyruvate  (cytosol)
   Genes: BE38_RS06500 or WP_001302355.1

19. cysteine synthase (CYSS), EC 2.5.1.47
   O-Acetyl-L-serine + Hydrogen sulfide → Acetate + L-cysteine + H+  (cytosol)
   Genes: 1005410.3.3206_5.peg or 1005410.3.3212_7.peg

20. Cysteine Transaminase (CYSTA), EC 2.6.1.1, 2.6.1.3
   2-Oxoglutarate + L-cysteine ⇌ L-glutamate + 3-mercaptopyruvate  (cytosol)
   Genes: WP_000612040.1

21. 2-keto-4-methylthiobutyrate transamination (UNK3), EC 2.6.1.5, 2.6.1.57
   2-keto-4-methylthiobutyrate + L-glutamate → 2-Oxoglutarate + L-methionine  (cytosol)
   Genes: BE38_RS20125

22. 3-Mercaptopyruvate:Cyanide Sulfurtransferase (HMR_6515), EC 2.8.1.2
   3-mercaptopyruvate + Sulfite → Pyruvate + thiosulfate(2-)  (cytosol)
   Genes: WP_000951221.1 or BE38_RS19190

23. 3-sulfolactate bisulfite-lyase (SLBSL)
   3-Sulfolactate ⇌ H+ + Pyruvate + Sulfite  (cytosol)
   Genes: BE38_RS13655 or WP_001237796.1

24. 3-Mercaptolactate:NAD+ Oxidoreductase (MCLOR), EC 1.1.1.27
   3-Mercaptolactate + NAD+ ⇌ H+ + 3-mercaptopyruvate + NADH  (cytosol)
   Genes: BE38_RS03480

25. 3-Mercaptopyruvate Sulfurtransferase (MCPST), EC 2.8.1.2
   hydrogen cyanide + 3-mercaptopyruvate → H+ + Pyruvate + thiocyanate  (cytosol)
   Genes: BE38_RS19190 or WP_000951221.1

26. O-Acetyl-L-homoserine succinate-lyase (adding cysteine) (METB1), EC 2.5.1.48
   O-Acetyl-L-homoserine + L-cysteine → Acetate + L-cystathionine + H+  (cytosol)
   Genes: 1005410.3.4869.peg

27. S-adenosyl-L-methionine:S-adenosyl-L-methionine 3-amino-3-carboxypropyltransferase (AMTH3A3CPT)
   3 S-Adenosyl-L-methionine ⇌ 3 5-Methylthioadenosine + 4 H+ + Nicotianamine  (cytosol)
   Genes: BE38_RS09320

28. RE3009C
   Phosphoadenosine phosphosulfate + Reduced thioredoxin → 2 H+ + adenosine 3,5-bismonophosphate(4-) + Sulfite + Oxidized thioredoxin  (cytosol)
   Genes: (unknown gene and BE38_RS07785) or (WP_000534648.1 or WP_000526515.1 or WP_000213028.1)

29. Serine acetyltransferase (EC 2.3.1.30) (SERATi)
   Acetyl-CoA + L-serine → O-Acetyl-L-serine + CoA  (cytosol)
   Genes: 1005410.3.2548_1.peg or 1005410.3.4481_1.peg or 1005410.3.616_4.peg

30. L-Serine Ammonia-Lyase Ec:4.3.1.17 (r0060)
   L-serine → Ammonium + Pyruvate  (cytosol)
   Genes: WP_000624305.1 or ((BE38_RS12845 or BE38_RS07595 or BE38_RS06010) and (BE38_RS06010 or BE38_RS12845 or BE38_RS07595))

Genes: BE38_RS02210, WP_000153902.1, WP_000891621.1, BE38_RS22380, WP_001286577.1, BE38_RS14455, BE38_RS09320, BE38_RS06500, WP_001302355.1, 1005410.3.3206_5.peg, 1005410.3.3212_7.peg, WP_000612040.1, WP_000951221.1, BE38_RS19190, 1005410.3.4940.peg, BE38_RS03480, BE38_RS30785, BE38_RS06825, 1005410.3.4869.peg, BE38_RS12215, 1005410.3.4946.peg, BE38_RS00255, 1005410.3.4747_18.peg, BE38_RS07785, WP_000534648.1, WP_000526515.1, WP_000213028.1, WP_001130215.1, BE38_RS08140, 1005410.3.2548_1.peg, 1005410.3.4481_1.peg, 1005410.3.616_4.peg, BE38_RS01655, WP_001301705.1, BE38_RS13655, WP_001237796.1, BE38_RS20125, WP_000624305.1, BE38_RS12845, BE38_RS07595, BE38_RS06010